Glycolysis/gluconeogenesis in Enterococcus faecalis T14
Subsystem of AGORA2 Enterococcus faecalis T14, a genome-scale metabolic model of Enterococcus faecalis T14, version 2.01. It holds 30 reactions and 39 genes.

- H2O + Salicin 6-phosphate => 2-(Hydroxymethyl)phenol + D-Glucose 6-phosphate in the cytosol. 6-phospho-beta-glucosidase (EC 3.2.1.86), encoded by UCQ_RS10685 or UCQ_RS11295 or UCQ_RS15190 or UCQ_RS05220 or UCQ_RS14325 or UCQ_RS19135 or UCQ_RS09900 or UCQ_RS05310 or UCQ_RS05215. MetaNetX MNXR68225.
- D-Glucose 6-phosphate <=> beta-D-glucose 6-phosphate in the cytosol. alpha-D-Glucose 6-phosphate ketol-isomerase (EC 5.3.1.9), encoded by UCQ_RS10710. MetaNetX MNXR69084.
- beta-D-glucose 6-phosphate <=> D-Fructose 6-phosphate in the cytosol. beta-D-Glucose 6-phosphate ketol-isomerase (EC 5.3.1.9), encoded by UCQ_RS10710. MetaNetX MNXR82946.
- ATP + D-Fructose 6-phosphate => ADP + D-Fructose 1,6-bisphosphate + H+ in the cytosol. Phosphofructokinase (EC 2.7.1.11), encoded by 1158626.3.1009_22.peg. MetaNetX MNXR102507.
- D-Fructose 1,6-bisphosphate <=> Dihydroxyacetone phosphate + Glyceraldehyde 3-phosphate in the cytosol. Fructose-Bisphosphate Aldolase (EC 4.1.2.13), encoded by 1158626.3.1131_5.peg. Rhea 14732; KEGG R01068; MetaNetX MNXR99459.
- Dihydroxyacetone phosphate <=> Glyceraldehyde 3-phosphate in the cytosol. Triose-Phosphate Isomerase (EC 5.3.1.1), encoded by 1158626.3.1828_45.peg or 1158626.3.2082_45.peg. KEGG R01015; MetaNetX MNXR104918.
- Glyceraldehyde 3-phosphate + NAD+ + phosphate <=> 3-Phospho-D-glyceroyl phosphate + H+ + NADH in the cytosol. Glyceraldehyde-3-Phosphate Dehydrogenase (EC 1.2.1.12, 1.2.1.59), no gene assigned. Rhea 10303; KEGG R01061; MetaNetX MNXR100040.
- 3-Phospho-D-glycerate + ATP <=> 3-Phospho-D-glyceroyl phosphate + ADP in the cytosol. Phosphoglycerate Kinase (EC 2.7.2.3), encoded by 1158626.3.1829_30.peg. Rhea 14804; KEGG R01512; MetaNetX MNXR102538.
- D-Fructose 1,6-bisphosphate + H2O => D-Fructose 6-phosphate + phosphate in the cytosol. Fructose-Bisphosphatase (EC 3.1.3.11), encoded by 1158626.3.1408_9.peg. MetaNetX MNXR99465.
- D-Glucose 6-phosphate <=> D-Fructose 6-phosphate in the cytosol. Glucose-6-Phosphate Isomerase (EC 5.3.1.9), encoded by 1158626.3.1392_27.peg. MetaNetX MNXR102535.
- beta D-Glucose 1-phosphate <=> beta-D-glucose 6-phosphate in the cytosol. phosphoglucomutase (EC 5.4.2.2), encoded by UCQ_RS08250 or UCQ_RS17885. MetaNetX MNXR6562.
- D-Glucose 1-phosphate <=> D-Glucose 6-phosphate in the cytosol. Phosphoglucomutase (EC 5.4.2.2, 5.4.2.5, 5.4.2.8), no gene assigned. KEGG R08639; MetaNetX MNXR102548.
- H2O + Salicin 6-phosphate => 2-(Hydroxymethyl)phenol + beta-D-glucose 6-phosphate in the cytosol. Salicin 6 phosphate glucohydrolase (EC 3.2.1.86), encoded by UCQ_RS19135 or UCQ_RS15190 or UCQ_RS05220 or UCQ_RS14325 or UCQ_RS10685 or UCQ_RS11295 or UCQ_RS05215 or UCQ_RS05310 or UCQ_RS09900. MetaNetX MNXR54928.
- Arbutin 6-phosphate + H2O => D-Glucose 6-phosphate + Hydroquinone in the cytosol. Arbutin 6-phosphate glucohydrolase (EC 3.2.1.86), encoded by UCQ_RS14325 or UCQ_RS05220 or UCQ_RS15190 or UCQ_RS11295 or UCQ_RS10685 or UCQ_RS19135 or UCQ_RS09900 or UCQ_RS05215 or UCQ_RS05310. MetaNetX MNXR80352.
- Arbutin 6-phosphate + H2O => beta-D-glucose 6-phosphate + Hydroquinone in the cytosol. Arbutin 6-phosphate glucohydrolase (EC 3.2.1.86), encoded by UCQ_RS10685 or UCQ_RS11295 or UCQ_RS05220 or UCQ_RS15190 or UCQ_RS14325 or UCQ_RS19135 or UCQ_RS09900 or UCQ_RS05310 or UCQ_RS05215. MetaNetX MNXR79708.
- Acetate + ATP + CoA => Acetyl-CoA + AMP + Diphosphate in the cytosol. Acetyl Coenzyme A Synthetase (EC 6.2.1.1), no gene assigned. Rhea 23179; KEGG R00235; MetaNetX MNXR95413.
- S-Acetyldihydrolipoamide + CoA <=> Acetyl-CoA + dihydrolipoamide in the cytosol. pyruvate dehydrogenase (dihydrolipoamide) reversible (EC 2.3.1.12), encoded by UCQ_RS10410. MetaNetX MNXR55828.
- dihydrolipoamide + NAD+ => H+ + lipoamide + NADH in the cytosol. pyruvate dehydrogenase (dihydrolipoamide dehydrogenase) (EC 1.8.1.4), encoded by UCQ_RS11550 or UCQ_RS10415 or UCQ_RS16715. MetaNetX MNXR55548.
- Ethanol + NAD+ <=> Acetaldehyde + H+ + NADH in the cytosol. alcohol dehydrogenase (ethanol) (EC 1.1.1.1, 1.1.1.71), encoded by UCQ_RS11430 or UCQ_RS07975. Rhea 25293; KEGG R00754; MetaNetX MNXR95725.
- 6-Phospho-beta-D-glucosyl-(1,4)-D-glucose + H2O => D-Glucose 6-phosphate + D-glucose in the cytosol. 6-phospho-beta-glucosidase (EC 3.2.1.86), encoded by UCQ_RS10685 or UCQ_RS11295 or UCQ_RS15190 or UCQ_RS05220 or UCQ_RS14325 or UCQ_RS19135 or UCQ_RS09900 or UCQ_RS05310 or UCQ_RS05215. MetaNetX MNXR93692.
- beta D-glucose <=> D-glucose in the cytosol. aldose 1-epimerase (glucose), reversible (EC 5.1.3.3), encoded by UCQ_RS08245 or UCQ_RS08895. MetaNetX MNXR93728.
- ATP + D-glucose => ADP + D-Glucose 6-phosphate + H+ in the cytosol. Hexokinase (D-Glucose:ATP) (EC 2.7.1.1, 2.7.1.2), encoded by UCQ_RS16095. Rhea 17828; KEGG R00299; MetaNetX MNXR100612.
- D-Glycerate 2-phosphate <=> H2O + Phosphoenolpyruvate in the cytosol. Enolase (EC 4.2.1.11), encoded by 1158626.3.1827_3.peg. Rhea 10167; KEGG R00658; MetaNetX MNXR97932.
- ADP + H+ + Phosphoenolpyruvate => ATP + Pyruvate in the cytosol. Pyruvate Kinase (EC 2.7.1.40), encoded by 1158626.3.1010_36.peg. Rhea 18160; KEGG R00200; MetaNetX MNXR103371.
- L-lactate + NAD+ <=> H+ + NADH + Pyruvate in the cytosol. L-Lactate Dehydrogenase (EC 1.1.1.27), encoded by UCQ_RS06765 or UCQ_RS04925. Rhea 23447; KEGG R00703; MetaNetX MNXR101040.
- ATP + phosphate + Pyruvate => AMP + H+ + Phosphoenolpyruvate + Diphosphate in the cytosol. Pyruvate,phosphate dikinase. (EC 2.7.9.1), encoded by UCQ_RS08585. MetaNetX MNXR4389.
- ATP + D-Fructose 1-phosphate => ADP + D-Fructose 1,6-bisphosphate + H+ in the cytosol. fructose-1-phosphate kinase (EC 2.7.1.56), encoded by (UCQ_RS07050 or UCQ_RS07175) and (UCQ_RS06280 or UCQ_RS07050 or UCQ_RS12255). MetaNetX MNXR2301.
- ATP + beta D-glucose => ADP + beta-D-glucose 6-phosphate + H+ in the cytosol. ATPD-glucose 6-phosphotransferase (EC 2.7.1.1), encoded by UCQ_RS16095. MetaNetX MNXR5673.
- ATP + D-Tagatose 6-phosphate => ADP + H+ + D-Tagatose 1,6-biphosphate in the cytosol. Phosphofructokinase (EC 2.7.1.11), encoded by ((UCQ_RS07050 or UCQ_RS07175) and (UCQ_RS12255 or UCQ_RS07050 or UCQ_RS06280)) or UCQ_RS08685. MetaNetX MNXR4173.
- D-Glycerate 2-phosphate <=> 3-Phospho-D-glycerate in the cytosol. Phosphoglycerate Mutase (EC 5.4.2.1, 5.4.2.11, 5.4.2.12), encoded by 1158626.3.214_33.peg. Rhea 15904; KEGG R01518; MetaNetX MNXR102547.